One subsystem of KBase model GCF_000974425.1, a genome-scale metabolic model of Spirosoma radiotolerans: 18 reactions and 8 genes.
The model file names no subsystems; reactions are grouped by the subsystem or pathway that their identifiers have in BiGG, VMH, KEGG or MetaCyc, so a group may be only a fragment of its pathway.

reaction | equation | compartment | EC | gene rule | PMID
(S)-3-Hydroxyhexadecanoyl-CoA:NAD+ oxidoreductase | NAD + (S)-3-Hydroxyhexadecanoyl-CoA <-> NADH + H+ + 3-Oxopalmitoyl-CoA | cytosol | 1.1.1.211, 1.1.1.35 | SD10_RS03935 and SD10_RS01220 and SD10_RS23935 | -
myristoyl-CoA:acetylCoA C-myristoyltransferase | Acetyl-CoA + Myristoyl-CoA <-> CoA + 3-Oxopalmitoyl-CoA | cytosol | 2.3.1.155, 2.3.1.16 | SD10_RS01235 and SD10_RS28060 | -
Hexanoyl-CoA:acetyl-CoA C-acyltransferase | Acetyl-CoA + Hexanoyl-CoA <-> CoA + 3-Oxooctanoyl-CoA | cytosol | 2.3.1.16 | SD10_RS01235 and SD10_RS28060 | -
(S)-Hydroxyoctanoyl-CoA:NAD+ oxidoreductase | NAD + (S)-Hydroxyoctanoyl-CoA <-> NADH + H+ + 3-Oxooctanoyl-CoA | cytosol | 1.1.1.211, 1.1.1.35 | SD10_RS03935 and SD10_RS01220 and SD10_RS23935 | -
(S)-Hydroxydecanoyl-CoA hydro-lyase | (S)-Hydroxydecanoyl-CoA <-> H2O + (2E)-Decenoyl-CoA | cytosol | 4.2.1.17, 4.2.1.74 | SD10_RS23775 and SD10_RS06400 | -
(S)-3-Hydroxydodecanoyl-CoA hydro-lyase | (S)-3-Hydroxydodecanoyl-CoA <-> H2O + (2E)-Dodecenoyl-CoA | cytosol | 4.2.1.17, 4.2.1.74 | SD10_RS23775 and SD10_RS06400 | -
(S)-3-Hydroxytetradecanoyl-CoA:NAD+ oxidoreductase | NAD + (S)-3-Hydroxytetradecanoyl-CoA <-> NADH + H+ + 3-Oxotetradecanoyl-CoA | cytosol | 1.1.1.211, 1.1.1.35 | SD10_RS03935 and SD10_RS01220 and SD10_RS23935 | -
Lauroyl-CoA:acetyl-CoA C-acyltransferase | Acetyl-CoA + Lauroyl-CoA <-> CoA + 3-Oxotetradecanoyl-CoA | cytosol | 2.3.1.16 | SD10_RS01235 and SD10_RS28060 | -
(S)-3-Hydroxyhexadecanoyl-CoA hydro-lyase | (S)-3-Hydroxyhexadecanoyl-CoA <-> H2O + (2E)-Hexadecenoyl-CoA | cytosol | 4.2.1.17, 4.2.1.74 | SD10_RS23775 and SD10_RS06400 | -
(S)-Hydroxydecanoyl-CoA:NAD+ oxidoreductase | NAD + (S)-Hydroxydecanoyl-CoA <-> NADH + H+ + 3-Oxodecanoyl-CoA | cytosol | 1.1.1.211, 1.1.1.35 | SD10_RS03935 and SD10_RS01220 and SD10_RS23935 | -
Octanoyl-CoA:acetyl-CoA C-acyltransferase | Acetyl-CoA + Octanoyl-CoA <-> CoA + 3-Oxodecanoyl-CoA | cytosol | 2.3.1.16 | SD10_RS01235 and SD10_RS28060 | -
(S)-Hydroxyoctanoyl-CoA hydro-lyase | (S)-Hydroxyoctanoyl-CoA <-> H2O + (2E)-Octenoyl-CoA | cytosol | 4.2.1.17, 4.2.1.74 | SD10_RS23775 and SD10_RS06400 | -
Decanoyl-CoA:acetyl-CoA C-acyltransferase | Acetyl-CoA + Decanoyl-CoA <-> CoA + 3-Oxododecanoyl-CoA | cytosol | 2.3.1.16 | SD10_RS01235 and SD10_RS28060 | -
(S)-3-Hydroxydodecanoyl-CoA:NAD+ oxidoreductase | NAD + (S)-3-Hydroxydodecanoyl-CoA <-> NADH + H+ + 3-Oxododecanoyl-CoA | cytosol | 1.1.1.211, 1.1.1.35 | SD10_RS03935 and SD10_RS01220 and SD10_RS23935 | -
(S)-Hydroxyhexanoyl-CoA:NAD+ oxidoreductase | NAD + (S)-Hydroxyhexanoyl-CoA <-> NADH + H+ + 3-Oxohexanoyl-CoA | cytosol | 1.1.1.211, 1.1.1.35 | SD10_RS03935 and SD10_RS01220 and SD10_RS23935 | -
butanoyl-CoA:acetyl-CoA C-butanoyltransferase | Acetyl-CoA + Butyryl-CoA <-> CoA + 3-Oxohexanoyl-CoA | cytosol | 2.3.1.16, 2.3.1.9 | (SD10_RS01235 and SD10_RS28060) or (SD10_RS01235 and SD10_RS16180 and SD10_RS28060) | -
(S)-3-Hydroxytetradecanoyl-CoA hydro-lyase | (S)-3-Hydroxytetradecanoyl-CoA <-> H2O + (2E)-Tetradecenoyl-CoA | cytosol | 4.2.1.17, 4.2.1.74 | SD10_RS23775 and SD10_RS06400 | -
(S)-Hydroxyhexanoyl-CoA hydro-lyase | (S)-Hydroxyhexanoyl-CoA -> H2O + (2E)-Hexenoyl-CoA | cytosol | 4.2.1.-, 4.2.1.17, 4.2.1.74 | - | -

Subsystem: Fatty acid elongation